Porphyrin and chlorophyll metabolism in Gardnerella vaginalis
Subsystem of 2702.502 (emmamglass/bacterialvaginosis_interactions), a genome-scale metabolic model of Gardnerella vaginalis. It holds 9 reactions and 7 genes.
The model file names no subsystems; reactions are grouped by the subsystem or pathway that their identifiers have in BiGG, VMH, KEGG or MetaCyc, so a group may be only a fragment of its pathway.
The model names genes by KEGG entries, such as fpra:CG447_11805. These are probably homologs, not this organism's own genes.

reaction | equation | compartment | EC | gene rule | PMID
S-Adenosyl-L-Methionine:Cobalt-Precorrin-5B (C1)-Methyltransferase | S-Adenosyl-L-methionine + Cobalt-precorrin 5B <-> S-Adenosyl-homocysteine + Cobalt-precorrin 6 + H+ | cytosol | 2.1.1.195 | fpra:CG447_11805 or pth:PTH_0951 | -
Uroporphyrinogen Methyltransferase | UroporphyrinogenIII + 2 S-Adenosyl-L-methionine <-> 2 S-Adenosyl-homocysteine + H+ + Precorrin 2 | cytosol | 2.1.1.107 | hhk:HH1059_16390 | -
S-Adenosyl-L-methionine:uroporphyrin-III C-methyltransferase | Precorrin 2 + NAD <-> Sirohydrochlorin + NADH + 2 H+ | cytosol | 1.3.1.76 | hhk:HH1059_16390 | -
Sirohydrochlorin Ferrochelatase | Fe2+ + Sirohydrochlorin <-> Siroheme + 2 H+ | cytosol | 4.99.1.4 | hhk:HH1059_16390 | -
Anaerobic Cobalt Chelatase | Co2+ + Sirohydrochlorin <-> Cobalt-precorrin 2 + 2 H+ | cytosol | 4.99.1.3 | kal:KALB_1452 | -
alpha-ribazole 5-phosphate phosphatase | alpha-Ribazole 5'-phosphate + H2O -> alpha-Ribazole + Phosphate | cytosol | 3.1.3.73 | cjk:jk0669 | -
(S)-4-Amino-5-oxopentanoate 4,5-aminomutase | L-Glutamate1-semialdehyde <-> 5-Aminolevulinate | cytosol | 5.4.3.8 | ckp:ckrop_1905 | -
Protoporphyrinogen Oxidase | 3 O2 + ProtoporphyrinogenIX <-> 3 H2O2 + Protoporphyrin | cytosol | 1.3.3.4 | - | -
Magnesium-protoporphyrin IX chelatase | Mg + Protoporphyrin + H2O + ATP <-> Mg-protoporphyrin IX + ADP + Phosphate + 3 H+ | cytosol | 6.6.1.1 | mka:MK0192 | -

Genes: mka:MK0192, fpra:CG447_11805, pth:PTH_0951, hhk:HH1059_16390, cjk:jk0669, kal:KALB_1452, ckp:ckrop_1905